One subsystem of BF_RA (itsamit/BovineGut), a genome-scale metabolic model of an organism or community that the file does not name: 4 reactions and 5 genes.
The model file names no subsystems; reactions are grouped by the subsystem or pathway that their identifiers have in BiGG, VMH, KEGG or MetaCyc, so a group may be only a fragment of its pathway.

1. 3,4-Dihydroxyphenylethyleneglycol:NAD+ oxidoreductase, EC 1.1.1.1
   3,4-Dihydroxyphenylethyleneglycol + NAD <=> 3,4-Dihydroxymandelaldehyde + NADH + H+  (c0ra)
   Genes: fig|6666666.1104744.peg.3680 or fig|6666666.1104744.peg.3371 or fig|6666666.1104744.peg.3437

2. L-tyrosine phenol-lyase (deaminating; pyruvate-forming), EC 4.1.99.2
   H2O + L-Tyrosine => NH3 + Pyruvate + Phenol  (c0ra)

3. 3,4-Dihydroxyphenylethyleneglycol:NAD+ oxidoreductase, EC 1.1.1.1
   3,4-Dihydroxyphenylethyleneglycol + NAD <=> 3,4-Dihydroxymandelaldehyde + NADH + H+  (c0bf)
   Genes: fig|6666666.1032887.peg.578 or fig|6666666.1032887.peg.3597

4. L tyrosine phenol lyase deaminating pyruvate forming, EC 4.1.99.2
   H2O + L-Tyrosine => NH3 + Pyruvate + Phenol  (c0bf)
   Genes: unknown gene

Genes: fig|6666666.1104744.peg.3680, fig|6666666.1104744.peg.3371, fig|6666666.1104744.peg.3437, fig|6666666.1032887.peg.578, fig|6666666.1032887.peg.3597

Subsystem: Tyrosine metabolism